Cell wall biosynthesis in Enterococcus faecalis UAA823
Subsystem of AGORA2 Enterococcus faecalis UAA823, a genome-scale metabolic model of Enterococcus faecalis UAA823, version 2.01. It holds 64 reactions and 30 genes.

1. CDP-glycerol polyglycerophosphate glycerophosphotransferase
   N-Acetyl-beta-D-mannosaminyl-1,4-N-acetyl-D- glucosaminyldiphosphoundecaprenol + 45 CDPglycerol <=> 45 CMP + 45 H+ + Prenol-45n teichoic acid  (cytosol)
   Genes: SC9_RS11985 and SC9_RS17830

2. D-alanine-polyphosphoribitol ligase
   45 D-alanine + 45 ATP + Prenol-45n teichoic acid => 45 AMP + 45 H2O + 45 Diphosphate + Prenol-45n teichoic acid-alanine substituted  (cytosol)
   Genes: SC9_RS18845 and SC9_RS18850 and SC9_RS18855 and SC9_RS18840

3. Teichoic acid D-alanine substituted export
   Peptidoglycan polymer (n-1 subunits) + Prenol-45n teichoic acid-alanine substituted <=> glycerol teichoic acid (n=45), linked, D-ala substituted + Undecaprenyl phosphate  (cytosol)
   Genes: (SC9_RS17795 or SC9_RS16595) and (SC9_RS16600 or SC9_RS17790)

4. UDP-N-acetylglucosamine:undecaprenylphosphate N-acetylglucosamine -1-phosphate transferase, EC 2.7.8.33
   UDP-N-acetyl-alpha-D-glucosamine(2-) + Undecaprenyl phosphate => UMP + Undecaprenyl diphospho N-acetyl-glucosamine  (cytosol)
   Genes: SC9_RS16660

5. Minor teichoic acid synthesis (n=30)
   H2O + 30 UDP-N-acetyl-D-galactosamine(2-) + 30 UDPglucose <=> minor teichoic acid (acetylgalactosamine glucose phosphate, n=30) + 30 UDP + 30 UMP  (cytosol)

6. phospho-N-acetylmuramoyl-pentapeptide-transferase (gamma-glutamate), EC 2.7.8.13
   UDP-N-acetylmuramoyl-L-alanyl-gamma-D-glutamyl-L-lysyl-D-alanyl-D-alanine + Undecaprenyl phosphate => Undecaprenyl-diphospho-N-acetylmuramoyl-L-alanyl-gamma-D-glutamyl-L-lysyl-D-alanyl-D-alanine + UMP  (cytosol)
   Genes: SC9_RS11015

7. UDP-N-acetylglucosamine-N-acetylmuramyl-(pentapeptide)pyrophosphoryl-undecaprenol N-acetylglucosamine transferase, EC 2.4.1.227
   Undecaprenyl-diphospho-N-acetylmuramoyl-L-alanyl-gamma-D-glutamyl-L-lysyl-D-alanyl-D-alanine + UDP-N-acetyl-alpha-D-glucosamine(2-) => H+ + Undecaprenyl-diphospho-N-acetylmuramoyl-(N-acetylglucosamine)-L-alanyl-gamma-D-glutamyl-L-lysyl-D-alanyl-D-alanine + UDP  (cytosol)
   Genes: SC9_RS11025

8. glutamine synthetase (uaaGgla), EC 6.3.1.2
   ATP + Ammonium + Undecaprenyl-diphospho-N-acetylmuramoyl-(N-acetylglucosamine)-L-alanyl-gamma-D-glutamyl-L-lysyl-D-alanyl-D-alanine => ADP + H+ + phosphate + Undecaprenyl-diphospho-N-acetylmuramoyl-(N-acetylglucosamine)-L-alanyl-D-isoglutaminyl-L-lysyl-D-alanyl-D-alanine  (cytosol)
   Genes: SC9_RS16485

9. phospho-N-acetylmuramoyl-pentapeptide-transferase (meso-2,6-diaminopimelate), EC 2.7.8.13
   Undecaprenyl phosphate + UDP-N-acetylmuramoyl-L-alanyl-D-glutamyl-meso-2,6-diaminopimeloyl-D-alanyl-D-alanine => Undecaprenyl-diphospho-N-acetylmuramoyl-L-alanyl-D-glutamyl-meso-2,6-diaminopimeloyl-D-alanyl-D-alanine + UMP  (cytosol)
   Genes: SC9_RS11015

10. UDP-N-acetylglucosamine-N-acetylmuramyl-(pentapeptide)pyrophosphoryl-undecaprenol N-acetylglucosamine transferase, EC 2.4.1.227
   UDP-N-acetyl-alpha-D-glucosamine(2-) + Undecaprenyl-diphospho-N-acetylmuramoyl-L-alanyl-D-glutamyl-meso-2,6-diaminopimeloyl-D-alanyl-D-alanine => H+ + Undecaprenyl-diphospho-N-acetylmuramoyl-(N-acetylglucosamine)-L-ala-D-glu-meso-2,6-diaminopimeloyl-D-ala-D-ala + UDP  (cytosol)
   Genes: SC9_RS11025

11. glutamine synthetase (uaagmda), EC 6.3.1.2
   ATP + Ammonium + Undecaprenyl-diphospho-N-acetylmuramoyl-(N-acetylglucosamine)-L-ala-D-glu-meso-2,6-diaminopimeloyl-D-ala-D-ala => ADP + H+ + phosphate + Undecaprenyl-diphospho-N-acetylmuramoyl-(N-acetylglucosamine)-L-alanyl-D-glutaminyl-meso-2,6-diaminopimeloyl-D-alanyl-D-alanine  (cytosol)
   Genes: SC9_RS16485

12. Peptidoglycan subunit synthesis
   Peptidoglycan polymer (n-1 subunits) + H+ + Undecaprenyl-diphospho-N-acetylmuramoyl-(N-acetylglucosamine)-L-ala-D-glu-meso-2,6-diaminopimeloyl-D-ala-D-ala => Peptidoglycan polymer (n subunits) + CO2 + Undecaprenyl diphosphate  (cytosol)
   Genes: SC9_RS09550 or SC9_RS11865 or SC9_RS14760

13. undecaprenyl-diphosphatase, EC 3.6.1.27
   H2O + Undecaprenyl diphosphate => H+ + phosphate + Undecaprenyl phosphate  (cytosol)
   Genes: SC9_RS17560 or SC9_RS20575

14. Teichoic acid glucose substituted export
   Peptidoglycan polymer (n-1 subunits) + Prenol-45n teichoic acid-glucose substituted <=> glycerol teichoic acid (n=45), linked, glucose substituted + Undecaprenyl phosphate  (cytosol)
   Genes: (SC9_RS17795 or SC9_RS16595) and (SC9_RS17790 or SC9_RS16600)

15. Teichoic acid unsubstituted export
   Peptidoglycan polymer (n-1 subunits) + Prenol-45n teichoic acid <=> glycerol teichoic acid (n=45), linked, unsubstituted + Undecaprenyl phosphate  (cytosol)
   Genes: (SC9_RS17795 or SC9_RS16595) and (SC9_RS17790 or SC9_RS16600)

16. Polyglycerol-phosphate alpha-glucosyltransferase
   Prenol-45n teichoic acid + 45 UDPglucose <=> 45 H+ + Prenol-45n teichoic acid-glucose substituted + 45 UDP  (cytosol)

17. Ethanolamine ammonia-lyase, EC 4.3.1.7
   Ethanolamine => Acetaldehyde + Ammonium  (cytosol)
   Genes: SC9_RS14235 or SC9_RS14230

18. glucosamine-1-phosphate N-acetyltransferase, EC 2.3.1.157
   Acetyl-CoA + D-Glucosamine 1-phosphate => N-Acetyl-D-glucosamine 1-phosphate + CoA + H+  (cytosol)
   Genes: 1157370.3.99_5_4.peg

19. glutamine synthetase (uaaAgld), EC 6.3.1.2
   ATP + Ammonium + Undecaprenyl-diphospho-N-acetylmuramoyl-(N-acetylglucosamine)-L-alanyl-D-glutamyl-L-lysyl-D-alanyl-D-alanine => ADP + H+ + phosphate + Undecaprenyl-diphospho-N-acetylmuramoyl-(N-acetylglucosamine)-L-alanyl-D-glutaminyl-L-lysyl-D-alanyl-D-alanine  (cytosol)
   Genes: SC9_RS16485

20. Hexadecanoyl(palmitoyl)-glycerol-3-phosphate O-acyltransferase
   Glycerol 3-phosphate + fa6coa,Iso-C16:0 CoA Isohexadecanoyl-CoA <=> 1-hexadecanoyl-sn-glycerol 3-phosphate + CoA  (cytosol)
   Genes: SC9_RS06740 and SC9_RS14290

21. isoheptadecanoyl-UDP-glucosyltransferase (monoglucosyl)
   1,2-Diisoheptadecanoyl-sn-glycerol + UDPglucose <=> H+ + Monoglucosyl-1,2 diisoheptadecanoylglycerol + UDP  (cytosol)

22. isoheptadecanoyl-UDP-glucosyltransferase (diglucosyl)
   Monoglucosyl-1,2 diisoheptadecanoylglycerol + UDPglucose <=> Diglucosyl-1,2 diisoheptadecanoylglycerol + H+ + UDP  (cytosol)

23. isoheptadecanoyl-lipoteichoic acid synthesis (n=24), linked, unsubstituted, EC 2.7.8.12
   24 CDPglycerol + Diglucosyl-1,2 diisoheptadecanoylglycerol <=> 24 CMP + 24 H+ + Isoheptadecanoyllipoteichoic acid (n=24), linked, unsubstituted  (cytosol)
   Genes: SC9_RS17830

24. Isoheptadecanoyl-lipoteichoic acid synthesis n=24 linked glucose substituted
   Isoheptadecanoyllipoteichoic acid (n=24), linked, unsubstituted + 24 UDPglucose <=> 24 H+ + Isoheptadecanoyllipoteichoic acid (n=24), linked, glucose substituted + 24 UDP  (cytosol)

25. Isoheptadecanoyl-lipoteichoic acid synthesis n=24 unlinked D-alanine substituted
   24 D-alanine + 24 ATP + Isoheptadecanoyllipoteichoic acid (n=24), linked, unsubstituted => 24 AMP + 24 H2O + Isoheptadecanoyllipoteichoic acid (n=24), linked, D-alanine substituted + 24 Diphosphate  (cytosol)
   Genes: SC9_RS18840

26. isoheptadecanoyl-lipoteichoic acid synthesis (n=24), linked, N-acetylglucosamine substituted, EC 2.7.8.-
   Isoheptadecanoyllipoteichoic acid (n=24), linked, unsubstituted + 24 UDP-N-acetyl-alpha-D-glucosamine(2-) <=> 24 H+ + Isoheptadecanoyllipoteichoic acid (n=24), linked, N-acetyl-D-glucosamine + 24 UDP  (cytosol)
   Genes: SC9_RS16660

27. phosphoglucosamine mutase, EC 5.4.2.10
   D-Glucosamine 1-phosphate <=> D-Glucosamine 6-phosphate  (cytosol)
   Genes: 1157370.3.2075_3.peg

28. Stearoyl-glycerol-3-phosphate O-acyltransferase
   Glycerol 3-phosphate + Stearoyl-CoA (n-C18:0CoA) => 1-octadecanoyl-sn-glycerol 3-phosphate + CoA  (cytosol)
   Genes: SC9_RS14290 and SC9_RS06740

29. Stearoyl-UDP-glucosyltransferase monoglucosyl
   1,2-Diacyl-sn-glycerol (dioctadecanoyl, n-C18:0) + UDPglucose => H+ + Monoglucosyl-1,2 distearoylglycerol + UDP  (cytosol)

30. Stearoyl-UDP-glucosyltransferase diglucosyl
   Monoglucosyl-1,2 distearoylglycerol + UDPglucose => Diglucosyl-1,2 distearoylglycerol + H+ + UDP  (cytosol)

31. stearoyl-lipoteichoic acid synthesis (n=24), linked, unsubstituted, EC 2.7.8.12
   24 CDPglycerol + Diglucosyl-1,2 distearoylglycerol <=> 24 CMP + 24 H+ + Stearoyllipoteichoic acid (n=24), linked, unsubstituted  (cytosol)
   Genes: SC9_RS17830

32. Stearoyl-lipoteichoic acsd synthesis n=24 linked glucose substituted
   Stearoyllipoteichoic acid (n=24), linked, unsubstituted + 24 UDPglucose <=> 24 H+ + Stearoyllipoteichoic acid (n=24), linked, glucose substituted + 24 UDP  (cytosol)

33. Stearoyl-lipoteichoic acid synthesis n=24 unlinked D-alanine substituted
   24 D-alanine + 24 ATP + Stearoyllipoteichoic acid (n=24), linked, unsubstituted => 24 AMP + 24 H2O + 24 Diphosphate + Stearoyllipoteichoic acid (n=24), linked, D-alanine substituted  (cytosol)
   Genes: SC9_RS18840

34. stearoyl-lipoteichoic acid synthesis (n=24), linked, N-acetylglucosamine substituted, EC 2.7.8.-
   Stearoyllipoteichoic acid (n=24), linked, unsubstituted + 24 UDP-N-acetyl-alpha-D-glucosamine(2-) <=> 24 H+ + Stearoyllipoteichoic acid (n=24), linked, N-acetyl-D-glucosamine + 24 UDP  (cytosol)
   Genes: SC9_RS16660

35. Tetradecanoyl-CoA(myristoyl)-glycerol-3-phosphate O-acyltransferase
   Glycerol 3-phosphate + Tetradecanoyl-CoA (n-C14:0CoA) <=> 1-tetradecanoyl-sn-glycerol 3-phosphate + CoA  (cytosol)
   Genes: SC9_RS06740 and SC9_RS14290

36. DTDP-4-Dehydrorhamnose 3, 5-Epimerase, EC 5.1.3.13
   dTDP-4-dehydro-6-deoxy-alpha-D-glucose(2-) => dTDP-4-dehydro-6-deoxy-L-mannose(2-)  (cytosol)
   Genes: SC9_RS16635

37. myristoyl-lipoteichoic acid synthesis (n=24), linked, unsubstituted, EC 2.7.8.12
   24 CDPglycerol + Diglucosyl-1,2 dimyristoylglycerol <=> 24 CMP + 24 H+ + Myristoyllipoteichoic acid (n=24), linked, unsubstituted  (cytosol)
   Genes: SC9_RS17830

38. Myristoyl-lipoteichoic acid synthesis n=24 unlinked D-alanine substituted
   24 D-alanine + 24 ATP + Myristoyllipoteichoic acid (n=24), linked, unsubstituted => 24 AMP + 24 H2O + Myristoyllipoteichoic acid (n=24), linked, D-alanine substituted + 24 Diphosphate  (cytosol)
   Genes: SC9_RS18840

39. myristoyl-lipoteichoic acid synthesis (n=24), linked, N-acetylglucosamine substituted, EC 2.7.8.-
   Myristoyllipoteichoic acid (n=24), linked, unsubstituted + 24 UDP-N-acetyl-alpha-D-glucosamine(2-) <=> 24 H+ + Myristoyllipoteichoic acid (n=24), linked, N-acetyl-D-glucosamine + 24 UDP  (cytosol)
   Genes: SC9_RS16660

40. palmitoyl-lipoteichoic acid synthesis (n=24), linked, unsubstituted, EC 2.7.8.12
   24 CDPglycerol + Diglucosyl-1,2 dipalmitoylglycerol <=> 24 CMP + 24 H+ + Palmitoyllipoteichoic acid (n=24), linked, unsubstituted  (cytosol)
   Genes: SC9_RS17830

41. Palmitoyl-lipoteichoic acid synthesis n=24 unlinked D-alanine substituted
   24 D-alanine + 24 ATP + Palmitoyllipoteichoic acid (n=24), linked, unsubstituted => 24 AMP + 24 H2O + Palmitoyllipoteichoic acid (n=24), linked, D-alanine substituted + 24 Diphosphate  (cytosol)
   Genes: SC9_RS18840

42. palmitoyl-lipoteichoic acid synthesis (n=24), linked, N-acetylglucosamine substituted, EC 2.7.8.-
   Palmitoyllipoteichoic acid (n=24), linked, unsubstituted + 24 UDP-N-acetyl-alpha-D-glucosamine(2-) <=> 24 H+ + Palmitoyllipoteichoic acid (n=24), linked, N-acetyl-D-glucosamine + 24 UDP  (cytosol)
   Genes: SC9_RS16660

43. anteisopentadecanoyl-lipoteichoic acid synthesis (n=24), linked, unsubstituted, EC 2.7.8.12
   24 CDPglycerol + Diglucosyl-1,2 dianteisopentadecanoylglycerol <=> Anteisopentadecanoyllipoteichoic acid (n=24), linked, unsubstituted + 24 CMP + 24 H+  (cytosol)
   Genes: SC9_RS17830

44. Anteisopentadecanoyl-lipoteichoic acid synthesis n=24 unlinked D-alanine substituted
   Anteisopentadecanoyllipoteichoic acid (n=24), linked, unsubstituted + 24 D-alanine + 24 ATP => Anteisopentadecanoyllipoteichoic acid (n=24), linked, D-alanine substituted + 24 AMP + 24 H2O + 24 Diphosphate  (cytosol)
   Genes: SC9_RS18840

45. anteisopentadecanoyl-lipoteichoic acid synthesis (n=24), linked, N-acetylglucosamine substituted, EC 2.7.8.-
   Anteisopentadecanoyllipoteichoic acid (n=24), linked, unsubstituted + 24 UDP-N-acetyl-alpha-D-glucosamine(2-) <=> Anteisopentadecanoyllipoteichoic acid (n=24), linked, N-acetyl-D-glucosamine + 24 H+ + 24 UDP  (cytosol)
   Genes: SC9_RS16660

46. anteisoheptadecanoyl-lipoteichoic acid synthesis (n=24), linked, unsubstituted, EC 2.7.8.12
   24 CDPglycerol + Diglucosyl-1,2 dianteisoheptadecanoylglycerol <=> Anteisoheptadecanoyllipoteichoic acid (n=24), linked, unsubstituted + 24 CMP + 24 H+  (cytosol)
   Genes: SC9_RS17830

47. Anteisoheptadecanoyl-lipoteichoic acid synthesis n=24 linked glucose substituted
   Anteisoheptadecanoyllipoteichoic acid (n=24), linked, unsubstituted + 24 UDPglucose <=> Anteisoheptadecanoyllipoteichoic acid (n=24), linked, glucose substituted + 24 H+ + 24 UDP  (cytosol)

48. Anteisoheptadecanoyl-lipoteichoic acid synthesis n=24 unlinked D-alanine substituted
   Anteisoheptadecanoyllipoteichoic acid (n=24), linked, unsubstituted + 24 D-alanine + 24 ATP => Anteisoheptadecanoyllipoteichoic acid (n=24), linked, D-alanine substituted + 24 AMP + 24 H2O + 24 Diphosphate  (cytosol)
   Genes: SC9_RS18840

49. anteisoheptadecanoyl-lipoteichoic acid synthesis (n=24), linked, N-acetylglucosamine substituted, EC 2.7.8.-
   Anteisoheptadecanoyllipoteichoic acid (n=24), linked, unsubstituted + 24 UDP-N-acetyl-alpha-D-glucosamine(2-) <=> Anteisoheptadecanoyllipoteichoic acid (n=24), linked, N-acetyl-D-glucosamine + 24 H+ + 24 UDP  (cytosol)
   Genes: SC9_RS16660

50. isotetradecanoyl-lipoteichoic acid synthesis (n=24), linked, unsubstituted, EC 2.7.8.12
   24 CDPglycerol + Diglucosyl-1,2 diisotetradecanoylglycerol <=> 24 CMP + 24 H+ + Isotetradecanoyllipoteichoic acid (n=24), linked, unsubstituted  (cytosol)
   Genes: SC9_RS17830

51. Isotetradecanoyl-lipoteichoic acid synthesis n=24 unlinked D-alanine substituted
   24 D-alanine + 24 ATP + Isotetradecanoyllipoteichoic acid (n=24), linked, unsubstituted => 24 AMP + 24 H2O + Isotetradecanoyllipoteichoic acid (n=24), linked, D-alanine substituted + 24 Diphosphate  (cytosol)
   Genes: SC9_RS18840

52. isotetradecanoyl-lipoteichoic acid synthesis (n=24), linked, N-acetylglucosamine substituted, EC 2.7.8.-
   Isotetradecanoyllipoteichoic acid (n=24), linked, unsubstituted + 24 UDP-N-acetyl-alpha-D-glucosamine(2-) <=> 24 H+ + Isotetradecanoyllipoteichoic acid (n=24), linked, N-acetyl-D-glucosamine + 24 UDP  (cytosol)
   Genes: SC9_RS16660

53. isopentadecanoyl-lipoteichoic acid synthesis (n=24), linked, unsubstituted, EC 2.7.8.12
   24 CDPglycerol + Diglucosyl-1,2 diisopentadecanoylglycerol <=> 24 CMP + 24 H+ + Isopentadecanoyllipoteichoic acid (n=24), linked, unsubstituted  (cytosol)
   Genes: SC9_RS17830

54. Isopentadecanoyl-lipoteichoic acid synthesis n=24 unlinked D-alanine substituted
   24 D-alanine + 24 ATP + Isopentadecanoyllipoteichoic acid (n=24), linked, unsubstituted => 24 AMP + 24 H2O + Isopentadecanoyllipoteichoic acid (n=24), linked, D-alanine substituted + 24 Diphosphate  (cytosol)
   Genes: SC9_RS18840

55. isopentadecanoyl-lipoteichoic acid synthesis (n=24), linked, N-acetylglucosamine substituted, EC 2.7.8.-
   Isopentadecanoyllipoteichoic acid (n=24), linked, unsubstituted + 24 UDP-N-acetyl-alpha-D-glucosamine(2-) <=> 24 H+ + Isopentadecanoyllipoteichoic acid (n=24), linked, N-acetyl-D-glucosamine + 24 UDP  (cytosol)
   Genes: SC9_RS16660

56. isohexadecanoyl-lipoteichoic acid synthesis (n=24), linked, unsubstituted, EC 2.7.8.12
   24 CDPglycerol + Diglucosyl-1,2 diisohexadecanoylglycerol <=> 24 CMP + 24 H+ + Isohexadecanoyllipoteichoic acid (n=24), linked, unsubstituted  (cytosol)
   Genes: SC9_RS17830

57. Isohexadecanoyl-lipoteichoic acid synthesis n=24 unlinked D-alanine substituted
   24 D-alanine + 24 ATP + Isohexadecanoyllipoteichoic acid (n=24), linked, unsubstituted => 24 AMP + 24 H2O + Isohexadecanoyllipoteichoic acid (n=24), linked, D-alanine substituted + 24 Diphosphate  (cytosol)
   Genes: SC9_RS18840

58. isohexadecanoyl-lipoteichoic acid synthesis (n=24), linked, N-acetylglucosamine substituted, EC 2.7.8.-
   Isohexadecanoyllipoteichoic acid (n=24), linked, unsubstituted + 24 UDP-N-acetyl-alpha-D-glucosamine(2-) <=> 24 H+ + Isohexadecanoyllipoteichoic acid (n=24), linked, N-acetyl-D-glucosamine + 24 UDP  (cytosol)
   Genes: SC9_RS16660

59. UDP-N-acetylenolpyruvoylglucosamine reductase, EC 1.1.1.158
   H+ + NADPH + UDP-N-acetyl-3-O-(1-carboxyvinyl)-D-glucosamine => NADP+ + UDP-N-acetylmuramate  (cytosol)
   Genes: SC9_RS18780

60. UDP-N-acetylmuramoyl-L-alanine synthetase, EC 6.3.2.8
   L-alanine + ATP + UDP-N-acetylmuramate => ADP + H+ + phosphate + UDP-N-acetylmuramoyl-L-alanine  (cytosol)
   Genes: SC9_RS15575

61. UDP-N-acetylmuramoyl-L-alanyl-D-glutamate synthetase, EC 6.3.2.9
   ATP + D-Glutamate + UDP-N-acetylmuramoyl-L-alanine => ADP + H+ + phosphate + UDP-N-acetylmuramoyl-L-alanyl-D-glutamate  (cytosol)
   Genes: SC9_RS11020

62. UDP-N-acetylmuramoyl-L-alanyl-D-glutamyl-meso-2,6-diaminopimelate synthetase, EC 6.3.2.13
   meso-2,6-Diaminoheptanedioate + ATP + UDP-N-acetylmuramoyl-L-alanyl-D-glutamate => ADP + H+ + phosphate + UDP-N-acetylmuramoyl-L-alanyl-D-gamma-glutamyl-meso-2,6-diaminopimelate  (cytosol)

63. UDP-N-acetylmuramoyl-L-alanyl-D-glutamyl-meso-2,6-diaminopimeloyl-D-alanyl-D-alanine synthetase, EC 6.3.2.15
   D-Alanyl-D-alanine + ATP + UDP-N-acetylmuramoyl-L-alanyl-D-gamma-glutamyl-meso-2,6-diaminopimelate => ADP + H+ + phosphate + UDP-N-acetylmuramoyl-L-alanyl-D-glutamyl-meso-2,6-diaminopimeloyl-D-alanyl-D-alanine  (cytosol)

64. Undecaprenyl diphosphate synthase, EC 2.5.1.31
   Farnesyl diphosphate + 8 Isopentenyl diphosphate => 8 Diphosphate + Undecaprenyl diphosphate  (cytosol)
   Genes: SC9_RS17840

Genes: SC9_RS16660, SC9_RS18845, SC9_RS18850, SC9_RS18855, SC9_RS18840, SC9_RS11985, SC9_RS17830, SC9_RS14235, SC9_RS14230, 1157370.3.99_5_4.peg, SC9_RS16485, SC9_RS06740, SC9_RS14290, SC9_RS11015, SC9_RS09550, SC9_RS11865, SC9_RS14760, 1157370.3.2075_3.peg, SC9_RS16635, SC9_RS17795, SC9_RS16595, SC9_RS16600, SC9_RS17790, SC9_RS11025, SC9_RS11020, SC9_RS15575, SC9_RS18780, SC9_RS17560, SC9_RS20575, SC9_RS17840